One subsystem of AGORA2 Streptococcus mutans TCI 177, a genome-scale metabolic model of Streptococcus mutans TCI 177, version 2.01: 14 reactions and 16 genes.

reaction | equation | compartment | EC | gene rule | PMID
NAD Kinase | ATP + Nicotinamide adenine dinucleotide -> ADP + proton + Nicotinamide adenine dinucleotide phosphate | cytosol | 2.7.1.23 | K9C_RS0104695 | -
NAD kinase (dTTP) | dTTP + Nicotinamide adenine dinucleotide -> dTDP + proton + Nicotinamide adenine dinucleotide phosphate | cytosol | 2.7.1.23 | K9C_RS0104695 | -
nicotinamide-nucleotide adenylyltransferase | ATP + proton + NMN -> Nicotinamide adenine dinucleotide + Diphosphate | cytosol | 2.7.7.1, 2.7.7.18 | K9C_RS0108055 | -
NMN phosphatase | ADP + proton + NMN -> ATP + N-Ribosylnicotinamide | cytosol | 3.1.3.2 | K9C_RS0105150 | -
Purine-Nucleoside Phosphorylase | hydrogenphosphate + N-Ribosylnicotinamide <-> proton + Nicotinamide + alpha-D-Ribose 1-phosphate | cytosol | 2.4.2.-, 2.4.2.1 | (K9C_RS0105530 or K9C_RS0105520) or K9C_RS0105530 or (WP_002264102.1 or WP_002289755.1 or WP_002263785.1) | -
nicotinamidase | Water + Nicotinamide -> Nicotinate + Ammonium | cytosol | 3.5.1.19 | K9C_RS0108125 | -
NAPRTase | proton + Nicotinate + 5-Phospho-alpha-D-ribose 1-diphosphate -> Nicotinate D-ribonucleotide + Diphosphate | cytosol | 2.4.2.11 | WP_019321189.1 or K9C_RS0102040 | -
Nicotinate-Nucleotide Adenylyltransferase | ATP + proton + Nicotinate D-ribonucleotide -> Deamino-NAD+ + Diphosphate | cytosol | 2.7.7.1, 2.7.7.18 | K9C_RS0108055 or K9C_RS0108055 | -
NAD synthase (nh3) | ATP + Deamino-NAD+ + Ammonium -> AMP + proton + Nicotinamide adenine dinucleotide + Diphosphate | cytosol | 6.3.1.5, 6.3.5.1 | K9C_RS0102045 or WP_002267555.1 | -
NAD Synthase (Glutamine-Hydrolysing) | ATP + Deamino-NAD+ + L-glutamine + Water -> AMP + L-glutamate + proton + Nicotinamide adenine dinucleotide + Diphosphate | cytosol | 6.3.5.1 | WP_002267555.1 | -
Nicotinate-nucleotide dimethylbenzimidazole phosphoribosyltransferase | 5,6-Dimethylbenzimidazole + Nicotinate D-ribonucleotide -> N1-(5-Phospho-alpha-D-ribosyl)-5,6-dimethylbenzimidazole + proton + Nicotinate | cytosol | 2.4.2.21 | - | -
nucleotide phosphatase | proton + Nicotinate + alpha-D-Ribose 1-phosphate <-> Nicotinate D-ribonucleoside + hydrogenphosphate | cytosol | 2.4.2.1 | (K9C_RS0105520 or K9C_RS0105530) or (WP_002263785.1 or WP_002289755.1 or WP_002264102.1) | -
Nicotinate D-Ribonucleotide Phosphohydrolase | Water + Nicotinate D-ribonucleotide -> Nicotinate D-ribonucleoside + hydrogenphosphate | cytosol | 3.1.3.-, 3.1.3.5 | K9C_RS0105450 or WP_032525270.1 | -
NADH peroxidase | Hydrogen peroxide + proton + Nicotinamide adenine dinucleotide - reduced -> 2 Water + Nicotinamide adenine dinucleotide | cytosol | - | K9C_RS0105025 or K9C_RS0105025 | -

Genes: K9C_RS0104695, K9C_RS0102045, WP_002267555.1, WP_019321189.1, K9C_RS0102040, K9C_RS0108055, K9C_RS0105150, K9C_RS0108125, K9C_RS0105520, K9C_RS0105530, WP_002263785.1, WP_002289755.1, WP_002264102.1, K9C_RS0105025, K9C_RS0105450, WP_032525270.1

Subsystem: NAD metabolism